Cysteine and methionine metabolism in Veillonella parvula HSIVP1
Subsystem of 1316254.3 (emmamglass/PATHGENN), a genome-scale metabolic model of Veillonella parvula HSIVP1. It holds 30 reactions and 38 genes.
The model file names no subsystems; reactions are grouped by the subsystem or pathway that their identifiers have in BiGG, VMH, KEGG or MetaCyc, so a group may be only a fragment of its pathway.
Identifiers like vpr:Vpar_1522 are KEGG genes, often of other species, which seem to stand in for this genome's matching genes.

1. L-Serine hydro-lyase (deaminating) (rxn00426_c), EC 4.3.1.17
   L-Serine <=> Dehydroalanine + H2O  (cytosol)
   Genes: vpr:Vpar_1522 or vpr:Vpar_1523

2. L-Cystine L-Cysteine-Lyase (Deaminating) (rxn01735_c), EC 4.4.1.1, 4.4.1.8
   L-Cystine + H2O <=> Thiocysteine + NH3 + Pyruvate  (cytosol)
   Genes: vdn:NCTC11831_01883 or vpr:Vpar_0267

3. 3-Mercaptopyruvate:cyanide sulfurtransferase (rxn02229_c), EC 2.8.1.2
   Mercaptopyruvate + Sulfite <=> Pyruvate + H2S2O3  (cytosol)
   Genes: vpr:Vpar_1555 or ipo:Ilyop_2771

4. (R)-2-hydroxyacid:NAD+ oxidoreductase (rxn04934_c), EC 1.1.1.272, 1.1.1.337
   (2R)-3-Sulfolactate + NAD <=> 3-Sulfopyruvate + NADH + H+  (cytosol)
   Genes: rum:CK1_23260

5. L-Cysteate:2-oxoglutarate aminotransferase (rxn33740_c), EC 2.6.1.1
   L-Cysteate + 2-Oxoglutarate <=> L-Glutamate + 3-Sulfopyruvate  (cytosol)
   Genes: vpr:Vpar_0075

6. 2-keto-4-methylthiobutyrate transamination (rxn32249_c), EC 2.6.1.5, 2.6.1.57
   4-methylthio 2-oxobutyrate + L-Glutamate <=> 2-Oxoglutarate + L-Methionine  (cytosol)
   Genes: mdv:C5Q96_00430 or vpr:Vpar_1105

7. 3-Sulfino-L-Alanine:2-Oxoglutarate Aminotransferase (rxn33295_c), EC 2.6.1.1
   3-Sulfinoalanine + 2-Oxoglutarate <=> 3-Sulfinopyruvate + L-Glutamate  (cytosol)
   Genes: vpr:Vpar_0075

8. CGT (rxn34671_c), EC 2.6.1.1, 2.6.1.3
   L-Glutamate + Mercaptopyruvate <=> 2-Oxoglutarate + L-Cysteine  (cytosol)
   Genes: vpr:Vpar_0075

9. L-Cysteine Hydrogen-Sulfide-Lyase (Deaminating; Pyruvate-Forming) (rxn33352_c), EC 4.1.99.1, 4.4.1.1, 4.4.1.28
   L-Cysteine + H2O => H2S + NH3 + Pyruvate + H+  (cytosol)
   Genes: vdn:NCTC11831_01883 or vpr:Vpar_0267 or mvu:Metvu_0638

10. O-Acetyl-L-Homoserine:Hydrogen Sulfide S-(3-Amino-3-Carboxypropyl)Transferase (rxn35281_c), EC 2.5.1.49, 4.2.99.10
   H2S + O-Acetyl-L-homoserine => Acetate + Homocysteine  (cytosol)
   Genes: vpr:Vpar_0269 or bko:CKF48_03020

11. 5-Methyltetrahydrofolate:L-homocysteine S-methyltransferase (rxn35345_c), EC 2.1.1.13
   5-Methyltetrahydrofolate + Homocysteine <=> L-Methionine + Tetrahydrofolate  (cytosol)
   Genes: vpr:Vpar_1850 or daa:AKL17_2636 or eel:EUBELI_01383

12. Methionine Adenosyltransferase (rxn28979_c), EC 2.5.1.6
   H2O + ATP + L-Methionine => Phosphate + PPi + S-Adenosyl-L-methionine + H+  (cytosol)
   Genes: vpr:Vpar_0845

13. DNA (cytosine-5-)-methyltransferase (rxn35283_c), EC 2.1.1.37
   DNA cytosine + S-Adenosyl-L-methionine <=> DNA 5-methylcytosine + S-Adenosyl-homocysteine + H+  (cytosol)
   Genes: sgq:SGLAD_v1c04160 or camz:CVIC12175_0995 or dsw:QR90_05065 or ank:AnaeK_3948

14. ADENOSYLHOMOCYSTEINASE-RXN (rxn33400_c), EC 3.3.1.1
   H2O + S-Adenosyl-homocysteine <=> Homocysteine + Adenosine  (cytosol)
   Genes: vpr:Vpar_0947

15. 5-Methyltetrahydropteroyltriglutamate---Homocysteine S-Methyltransferase (rxn35284_c), EC 2.1.1.14
   Homocysteine + 5-Methyltetrahydropteroyltri-L-glutamate => L-Methionine + Tetrahydropteroyltri-L-glutamate  (cytosol)
   Genes: vpr:Vpar_0623

16. S-Adenosyl-L-methionine:L-homocysteine S-methyltransferase (rxn00452_c), EC 2.1.1.10
   S-Adenosyl-L-methionine + Homocysteine => S-Adenosyl-homocysteine + L-Methionine + H+  (cytosol)
   Genes: vpr:Vpar_0359

17. Adenosylmethionine Decarboxylase (rxn32132_c), EC 4.1.1.50
   S-Adenosyl-L-methionine + H+ => CO2 + S-Adenosylmethioninamine  (cytosol)
   Genes: vat:B7L28_05010 or vpr:Vpar_0438

18. Putrescine Aminopropyltransferase (rxn28988_c), EC 2.5.1.16
   Putrescine + S-Adenosylmethioninamine <=> 5-Methylthioadenosine + Spermidine + H+  (cytosol)
   Genes: vpr:Vpar_1369

19. S-Adenosylmethioninamine:Spermidine 3-Aminopropyltransferase (rxn34576_c), EC 2.5.1.16, 2.5.1.22
   Spermine + H+ + 5-Methylthioadenosine <=> Spermidine + S-Adenosylmethioninamine  (cytosol)
   Genes: vpr:Vpar_1369

20. Cysteine Synthase (rxn32343_c), EC 2.5.1.47, 2.5.1.65
   H2S + O-Acetyl-L-serine => Acetate + L-Cysteine  (cytosol)
   Genes: vpr:Vpar_1580 or vpr:Vpar_0141

21. O-Acetyl-L-Homoserine Succinate-Lyase (Adding Cysteine) (rxn33298_c), EC 2.5.1.48
   O-Acetyl-L-homoserine + L-Cysteine => Acetate + H+ + Cystathionine  (cytosol)
   Genes: vpr:Vpar_0266 or mcb:Mycch_4083

22. O-Succinylhomoserine (Thiol)-Lyase (rxn28045_c), EC 2.5.1.48, 4.2.99.9
   L-Cysteine + O-Succinyl-L-homoserine => Succinate + H+ + (2R)-2-azaniumyl-4-{[(2R)-2-azaniumyl-2-carboxylatoethyl]sulfanyl}butanoate  (cytosol)
   Genes: vpr:Vpar_0266 or mcb:Mycch_4083

23. Beta-cystathionase (rxn30634_c), EC 4.4.1.8
   (2R)-2-azaniumyl-4-{[(2R)-2-azaniumyl-2-carboxylatoethyl]sulfanyl}butanoate + H2O => Homocysteine + NH3 + Pyruvate  (cytosol)
   Genes: vdn:NCTC11831_01883 or vpr:Vpar_0267

24. Serine Acetyltransferase (rxn27109_c), EC 2.3.1.30
   Acetyl-CoA + L-Serine <=> O-Acetyl-L-serine + CoA  (cytosol)
   Genes: tte:TTE2316 or vpr:Vpar_0142

25. S-Methyl-5'-Thioadenosine:Phosphate S-Methyl-5-Thio-Alpha-D-Ribosyl-Transferase (rxn01022_c), EC 2.4.2.28
   methylthioribose-1-phosphate + Adenine => Phosphate + 5-Methylthioadenosine  (cytosol)
   Genes: thep:DYI95_005460 or vpr:Vpar_0949

26. 5-Methylthio-5-deoxy-D-ribose-1-phosphate ketol-isomerase (rxn03057_c), EC 5.3.1.23
   methylthioribose-1-phosphate <=> methylthioribulose-1-phosphate  (cytosol)
   Genes: vpr:Vpar_0948

27. Homoserine O-Succinyltransferase (rxn33981_c), EC 2.3.1.46
   Succinyl-CoA + L-Homoserine => CoA + O-Succinyl-L-homoserine  (cytosol)
   Genes: vpr:Vpar_0268

28. METBALT-RXN (rxn27994_c), EC 2.5.1.48, 4.3.1.-
   O-Succinyl-L-homoserine + H2O => NH3 + Succinate + H+ + 2-Oxobutyrate  (cytosol)
   Genes: vpr:Vpar_0266 or mcb:Mycch_4083

29. Acetyl-CoA:L-homoserine O-acetyltransferase (rxn01303_c), EC 2.3.1.31
   Acetyl-CoA + L-Homoserine => CoA + O-Acetyl-L-homoserine  (cytosol)
   Genes: vpr:Vpar_0268

30. 3-Mercaptolactate:NAD+ oxidoreductase (rxn02228_c), EC 1.1.1.27
   3-Mercaptolactate + NAD <=> NADH + H+ + Mercaptopyruvate  (cytosol)
   Genes: vpr:Vpar_0498